Path2Models BMID000000142043: Reactions with no subsystem (part 2 of 3)
Organism: Chlamydophila pneumoniae AR39
373 reactions and 151 genes.

117. MNXR23954_i, EC 1.3.1.9
   H(+) + NADH(2-) + a trans hexadecenoyl-[acp] ⇌ a palmitoyl-[acp] + NAD(+)  (intracellular)

118. MNXR23883_i, EC 1.3.1.39
   H(+) + NADPH + a trans hexadecenoyl-[acp] ⇌ a palmitoyl-[acp] + NADP(+)  (intracellular)

119. RXN3O-1803
   a palmitoyl-[acp] + a malonyl-[acp] ⇌ a 3-oxo-stearoyl-[acp] + CO(2) + holo-[acyl-carrier protein]  (intracellular)
   Genes: MetaCyc_GI7B_475_MONOMER or MetaCyc_GI7B_980_MONOMER

120. MNXR63788_i, EC 2.3.1.41
   H(+) + a palmitoyl-[acp] + malonyl-CoA ⇌ a 3-oxo-stearoyl-[acp] + CoA + CO(2)  (intracellular)
   Genes: MetaCyc_GI7B_475_MONOMER or MetaCyc_GI7B_980_MONOMER

121. MNXR23932_i, EC 1.1.1.100
   H(+) + a 3-oxo-stearoyl-[acp] + NADPH ⇌ a (R)-3-hydroxystearoyl-[acp] + NADP(+)  (intracellular)
   Genes: MetaCyc_GI7B_477_MONOMER

122. MNXR23933_i, EC 4.2.1.59
   a trans-octadec-2-enoyl-[acp] + H2O ⇌ a (R)-3-hydroxystearoyl-[acp]  (intracellular)

123. MNXR62989_i, EC 1.1.1.100
   H(+) + NADPH + 3-oxo-docosapentaenoyl-CoA ⇌ NADP(+) + 3-hydroxy-docosapentaenoyl-CoA  (intracellular)
   Genes: MetaCyc_GI7B_477_MONOMER

124. MNXR23880_i, EC 1.3.1.39
   H(+) + NADPH + a trans tetradec-2-enoyl-[acp] ⇌ NADP(+) + a myristoyl-[acp]  (intracellular)

125. MNXR23953_i, EC 1.3.1.9
   H(+) + NADH(2-) + a trans tetradec-2-enoyl-[acp] ⇌ a myristoyl-[acp] + NAD(+)  (intracellular)

126. MNXR63797_i, EC 2.3.1.41
   H(+) + a myristoyl-[acp] + malonyl-CoA ⇌ CoA + CO(2) + a 3-oxo-palmitoyl-[acp]  (intracellular)
   Genes: MetaCyc_GI7B_475_MONOMER or MetaCyc_GI7B_980_MONOMER

127. MNXR37885_i, EC 2.3.1.41
   CO(2) + a 3-oxo-palmitoyl-[acp] + holo-[acyl-carrier protein] ⇌ a myristoyl-[acp] + a malonyl-[acp]  (intracellular)

128. MNXR62884_i, EC 6.2.1.20
   ATP + myristate + holo-[acyl-carrier protein] ⇌ diphosphate(3-) + AMP + a myristoyl-[acp]  (intracellular)

129. MNXR20176_i, EC 6.3.4.15
   a biotinylated [BCCP monomer] + diphosphate(3-) + AMP ⇌ a [biotin-carboxyl-carrier protein monomer] + ATP + biotin  (intracellular)
   Genes: MetaCyc_GI7B_1038_MONOMER

130. MNXR62885_i, EC 6.2.1.20
   diphosphate(3-) + AMP + a palmitoyl-[acp] ⇌ palmitate + ATP + holo-[acyl-carrier protein]  (intracellular)

131. MNXR37888_i, EC 3.1.2.14
   H2O + a palmitoleoyl-[acp] ⇌ H(+) + holo-[acyl-carrier protein] + palmitoleate  (intracellular)

132. MNXR37884_i, EC 2.3.1.41
   CO(2) + a 3-oxo-myristoyl-[acp] + holo-[acyl-carrier protein] ⇌ a dodecanoyl-[acp] + a malonyl-[acp]  (intracellular)
   Genes: MetaCyc_GI7B_475_MONOMER or MetaCyc_GI7B_980_MONOMER

133. MNXR37881_i, EC 2.3.1.41
   CO(2) + a 3-oxo-octanoyl-[acp] + holo-[acyl-carrier protein] ⇌ a malonyl-[acp] + a hexanoyl-[acp]  (intracellular)
   Genes: MetaCyc_GI7B_475_MONOMER or MetaCyc_GI7B_980_MONOMER

134. MNXR24531_i, EC 2.3.1.41
   CoA + CO(2) + a 3-oxo-behenoyl-[acp] ⇌ icosanoyl-CoA(4-) + a malonyl-[acp]  (intracellular)
   Genes: MetaCyc_GI7B_475_MONOMER or MetaCyc_GI7B_980_MONOMER

135. MNXR37882_i, EC 2.3.1.41
   CO(2) + a 3-oxo-decanoyl-[acp] + holo-[acyl-carrier protein] ⇌ an octanoyl-[acp] + a malonyl-[acp]  (intracellular)
   Genes: MetaCyc_GI7B_475_MONOMER or MetaCyc_GI7B_980_MONOMER

136. MNXR23869_i, EC 1.3.1.39
   H(+) + NADPH + a trans oct-2-enoyl-[acp] ⇌ NADP(+) + an octanoyl-[acp]  (intracellular)

137. MNXR23950_i, EC 1.3.1.9
   H(+) + NADH(2-) + a trans oct-2-enoyl-[acp] ⇌ an octanoyl-[acp] + NAD(+)  (intracellular)

138. MNXR63794_i, EC 2.3.1.41
   H(+) + an octanoyl-[acp] + malonyl-CoA ⇌ CoA + CO(2) + a 3-oxo-decanoyl-[acp]  (intracellular)
   Genes: MetaCyc_GI7B_475_MONOMER or MetaCyc_GI7B_980_MONOMER

139. MNXR23871_i, EC 1.1.1.100
   H(+) + NADPH + a 3-oxo-decanoyl-[acp] ⇌ NADP(+) + an (R)-3-hydroxydecanoyl-[acp]  (intracellular)

140. MNXR20342_i, EC 4.2.1.59
   H2O + a trans-Δ2-decenoyl-[acp] ⇌ an (R)-3-hydroxydecanoyl-[acp]  (intracellular)

141. MNXR23876_i, EC 1.3.1.39
   H(+) + NADPH + a trans dodec-2-enoyl-[acp] ⇌ NADP(+) + a dodecanoyl-[acp]  (intracellular)

142. MNXR23952_i, EC 1.3.1.9
   H(+) + NADH(2-) + a trans dodec-2-enoyl-[acp] ⇌ a dodecanoyl-[acp] + NAD(+)  (intracellular)

143. MNXR63796_i, EC 2.3.1.41
   H(+) + a dodecanoyl-[acp] + malonyl-CoA ⇌ CoA + CO(2) + a 3-oxo-myristoyl-[acp]  (intracellular)
   Genes: MetaCyc_GI7B_475_MONOMER or MetaCyc_GI7B_980_MONOMER

144. MNXR20554_i, EC 1.2.4.4
   (S)-3-methyl-2-oxovalerate + an [apo BCAA dehydrogenase E2 protein] N6-lipoyl-L-lysine ⇌ [lipoamide acyltransferase] N6-S-[2-methylbutanoyl]dihydrolipoyl-L-lysine + CO(2)  (intracellular)
   Genes: MetaCyc_GI7B_238_MONOMER or MetaCyc_GI7B_467_MONOMER

145. MNXR37883_i, EC 2.3.1.41
   CO(2) + a 3-oxo-dodecanoyl-[acp] + holo-[acyl-carrier protein] ⇌ a decanoyl-[acp] + a malonyl-[acp]  (intracellular)
   Genes: MetaCyc_GI7B_475_MONOMER or MetaCyc_GI7B_980_MONOMER

146. MNXR23872_i, EC 1.3.1.39
   H(+) + NADPH + a trans-Δ2-decenoyl-[acp] ⇌ NADP(+) + a decanoyl-[acp]  (intracellular)

147. MNXR23951_i, EC 1.3.1.9
   H(+) + NADH(2-) + a trans-Δ2-decenoyl-[acp] ⇌ a decanoyl-[acp] + NAD(+)  (intracellular)

148. MNXR63795_i, EC 2.3.1.41
   H(+) + a decanoyl-[acp] + malonyl-CoA ⇌ CoA + CO(2) + a 3-oxo-dodecanoyl-[acp]  (intracellular)
   Genes: MetaCyc_GI7B_475_MONOMER or MetaCyc_GI7B_980_MONOMER

149. MNXR23874_i, EC 1.1.1.100
   H(+) + NADPH + a 3-oxo-dodecanoyl-[acp] ⇌ a (R)-3-hydroxydodecanoyl-[acp] + NADP(+)  (intracellular)

150. MNXR23875_i, EC 4.2.1.59
   H2O + a trans dodec-2-enoyl-[acp] ⇌ a (R)-3-hydroxydodecanoyl-[acp]  (intracellular)

151. MNXR23866_i, EC 1.3.1.39
   H(+) + NADPH + a trans hex-2-enoyl-[acp] ⇌ NADP(+) + a hexanoyl-[acp]  (intracellular)

152. MNXR23949_i, EC 1.3.1.9
   H(+) + NADH(2-) + a trans hex-2-enoyl-[acp] ⇌ a hexanoyl-[acp] + NAD(+)  (intracellular)

153. MNXR63793_i, EC 2.3.1.41
   H(+) + a hexanoyl-[acp] + malonyl-CoA ⇌ CoA + CO(2) + a 3-oxo-octanoyl-[acp]  (intracellular)
   Genes: MetaCyc_GI7B_475_MONOMER or MetaCyc_GI7B_980_MONOMER

154. MNXR23868_i, EC 1.1.1.100
   H(+) + NADPH + a 3-oxo-octanoyl-[acp] ⇌ a (R)-3-hydroxyoctanoyl-[acp] + NADP(+)  (intracellular)

155. MNXR20007_i, EC 4.2.1.59
   H2O + a trans oct-2-enoyl-[acp] ⇌ a (R)-3-hydroxyoctanoyl-[acp]  (intracellular)

156. MNXR23862_i, EC 1.3.1.39
   H(+) + NADPH + a crotonyl-[acp] ⇌ NADP(+) + a butyryl-[acp]  (intracellular)

157. MNXR23948_i, EC 1.3.1.9
   H(+) + NADH(2-) + a crotonyl-[acp] ⇌ a butyryl-[acp] + NAD(+)  (intracellular)

158. MNXR63792_i, EC 2.3.1.41
   H(+) + a butyryl-[acp] + malonyl-CoA ⇌ CoA + CO(2) + a 3-oxo-hexanoyl-[acp]  (intracellular)
   Genes: MetaCyc_GI7B_475_MONOMER or MetaCyc_GI7B_980_MONOMER

159. MNXR37880_i, EC 2.3.1.41
   CO(2) + a 3-oxo-hexanoyl-[acp] + holo-[acyl-carrier protein] ⇌ a butyryl-[acp] + a malonyl-[acp]  (intracellular)
   Genes: MetaCyc_GI7B_475_MONOMER or MetaCyc_GI7B_980_MONOMER

160. MNXR64018_i, EC 2.3.1.41
   a cis-delta19-C38:1-[acp] + a malonyl-[acp] ⇌ a cis-delta21-3-oxo-C40:1-[acp] + CO(2) + holo-[acyl-carrier protein]  (intracellular)
   Genes: MetaCyc_GI7B_475_MONOMER or MetaCyc_GI7B_980_MONOMER

161. MNXR64043_i, EC 1.1.1.100
   H(+) + a cis-delta21-3-oxo-C40:1-[acp] + NADPH ⇌ a cis-delta21-3-hydroxyC40:1-[acp] + NADP(+)  (intracellular)

162. MNXR23894_i
   H(+) + a cis-vaccen-2-enoyl-[acp] + NADPH ⇌ a cis-vaccenoyl-[acp] + NADP(+)  (intracellular)

163. MNXR37890_i, EC 3.1.2.14
   H(+) + cis-vaccenate + holo-[acyl-carrier protein] ⇌ a cis-vaccenoyl-[acp] + H2O  (intracellular)

164. MNXR23861_i, EC 1.1.1.100
   H(+) + NADPH + an acetoacetyl-[acp] ⇌ NADP(+) + a (R)-3-hydroxybutanoyl-[acp]  (intracellular)
   Genes: MetaCyc_GI7B_477_MONOMER

165. MNXR20006_i, EC 4.2.1.59
   H2O + a crotonyl-[acp] ⇌ a (R)-3-hydroxybutanoyl-[acp]  (intracellular)

166. MNXR62733_i, EC 1.1.1.100
   H(+) + NADPH + 3-oxo-eicosatrienoyl-CoA ⇌ NADP(+) + 3-hydroxy-eicosatrienoyl-CoA  (intracellular)
   Genes: MetaCyc_GI7B_477_MONOMER

167. MNXR64086_i, EC 1.1.1.100
   H(+) + a cis-delta17-3-oxo-C36:1-[acp] + NADPH ⇌ a cis-delta17-3-hydroxyC36:1-[acp] + NADP(+)  (intracellular)
   Genes: MetaCyc_GI7B_477_MONOMER

168. MNXR23864_i, EC 1.1.1.100
   H(+) + NADPH + a 3-oxo-hexanoyl-[acp] ⇌ an (R)-3-hydroxyhexanoyl-[acp] + NADP(+)  (intracellular)
   Genes: MetaCyc_GI7B_477_MONOMER

169. MNXR23865_i, EC 4.2.1.59
   H2O + a trans hex-2-enoyl-[acp] ⇌ an (R)-3-hydroxyhexanoyl-[acp]  (intracellular)

170. MNXR20969_i, EC 1.1.1.100
   H(+) + a 3-oxo-cis-Δ9-hexadecenoyl-[acp] + NADPH ⇌ a 3R-hydroxy cis Δ9-hexadecenoyl-[acp] + NADP(+)  (intracellular)
   Genes: MetaCyc_GI7B_477_MONOMER

171. MNXR20970_i, EC 4.2.1.59
   a 3R-hydroxy cis Δ9-hexadecenoyl-[acp] ⇌ a trans-Δ3-cis-Δ9-hexadecenoyl-[acp] + H2O  (intracellular)

172. MNXR20971_i, EC 1.3.1.10
   H(+) + a trans-Δ3-cis-Δ9-hexadecenoyl-[acp] + NADPH ⇌ NADP(+) + a palmitoleoyl-[acp]  (intracellular)
   Genes: MetaCyc_GI7B_363_MONOMER

173. MNXR36778_i, EC 2.3.1.179
   a 3-oxo-cis-vaccenoyl-[acp] + CO(2) + holo-[acyl-carrier protein] ⇌ a palmitoleoyl-[acp] + a malonyl-[acp]  (intracellular)

174. MNXR37316_i, EC 2.3.1.41
   a 3-oxo-cis-Δ9-hexadecenoyl-[acp] + CO(2) + holo-[acyl-carrier protein] ⇌ a cis-Δ7-tetradecenoyl-[acp] + a malonyl-[acp]  (intracellular)
   Genes: MetaCyc_GI7B_475_MONOMER or MetaCyc_GI7B_980_MONOMER

175. MNXR20967_i, EC 1.3.1.10
   H(+) + a trans-Δ3-cis-Δ7-tetradecenoyl-[acp] + NADPH ⇌ a cis-Δ7-tetradecenoyl-[acp] + NADP(+)  (intracellular)
   Genes: MetaCyc_GI7B_363_MONOMER

176. MNXR62742_i, EC 1.1.1.100
   H(+) + NADPH + a 3-oxo-docosapentaenoyl [acp] ⇌ NADP(+) + 3R-hydroxy-docosapentaenoyl [acp]  (intracellular)
   Genes: MetaCyc_GI7B_477_MONOMER

177. MNXR64056_i, EC 1.1.1.100
   H(+) + a cis,cis-delta7,25-3-oxo-C44:2-[acp] + NADPH ⇌ a cis,cis-delta7,25-3-hydroxyC44:2-[acp] + NADP(+)  (intracellular)
   Genes: MetaCyc_GI7B_477_MONOMER

178. MNXR64080_i, EC 1.1.1.100
   H(+) + a cis-delta5-3-oxo-C24:1-[acp] + NADPH ⇌ a cis-delta5-3-hydroxyC24:1-[acp] + NADP(+)  (intracellular)
   Genes: MetaCyc_GI7B_477_MONOMER

179. MNXR64017_i, EC 1.1.1.100
   H(+) + a cis,cis-delta15,33-3-oxo-C52:2-[acp] + NADPH ⇌ a cis,cis-delta15,33-3-hydroxy C52:2-[acp] + NADP(+)  (intracellular)
   Genes: MetaCyc_GI7B_477_MONOMER

180. MNXR64024_i, EC 1.1.1.100
   H(+) + a cis,cis-delta5,23-3-oxo-C42:2-[acp] + NADPH ⇌ a cis,cis-delta5,23-3-hydroxyC42:2-[acp] + NADP(+)  (intracellular)
   Genes: MetaCyc_GI7B_477_MONOMER

181. MNXR24442_i, EC 1.1.1.100
   NADPH + a 3-oxo-behenoyl-[acp] ⇌ NADP(+) + a (R)-3-hydroxybehenoyl-[acp]  (intracellular)
   Genes: MetaCyc_GI7B_477_MONOMER

182. MNXR19616_i, EC 1.1.1.100
   H(+) + NADPH + a 3-oxoacyl-[acp] ⇌ NADP(+) + a (3R)-3-hydroxyacyl-[acyl-carrier protein]  (intracellular)
   Genes: MetaCyc_GI7B_477_MONOMER

183. MNXR19611_i, EC 4.2.1.59
   H2O + a trans-2-enoyl-[acyl-carrier protein] ⇌ a (3R)-3-hydroxyacyl-[acyl-carrier protein]  (intracellular)

184. MNXR21510_i, EC 1.1.1.100
   H(+) + a 3-oxo-pimelyl-[acp] methyl ester + NADPH ⇌ a 3R-hydroxypimelyl-[acp] methyl ester + NADP(+)  (intracellular)

185. MNXR21511_i, EC 4.2.1.59
   a 3R-hydroxypimelyl-[acp] methyl ester ⇌ an enoylpimelyl-[acp] methyl ester + H2O  (intracellular)

186. MNXR21512_i, EC 1.3.1.10
   H(+) + an enoylpimelyl-[acp] methyl ester + NADPH ⇌ a pimelyl-[acp] methyl ester + NADP(+)  (intracellular)
   Genes: MetaCyc_GI7B_363_MONOMER

187. MNXR21513_i, EC 3.1.1.85
   H(+) + a pimelyl-[acp] + methanol ⇌ a pimelyl-[acp] methyl ester + H2O  (intracellular)

188. MNXR64040_i, EC 1.1.1.100
   H(+) + a cis,cis-delta7,19-3-oxo-C38:2-[acp] + NADPH ⇌ a cis,cis-delta7,19-3-hydroxyC38:2-[acp] + NADP(+)  (intracellular)
   Genes: MetaCyc_GI7B_477_MONOMER

189. MNXR64074_i, EC 1.1.1.100
   H(+) + a cis,cis-delta21,39-3-oxo-C58:2-[acp] + NADPH ⇌ a cis,cis-delta21,39-3-hydroxyC58:2-[acp] + NADP(+)  (intracellular)
   Genes: MetaCyc_GI7B_477_MONOMER

190. MNXR64085_i, EC 1.1.1.100
   H(+) + a cis,cis-delta11,29-3-oxo-C48:2-[acp] + NADPH ⇌ a cis,cis-delta11,29-3-hydroxy C48:2-[acp] + NADP(+)  (intracellular)
   Genes: MetaCyc_GI7B_477_MONOMER

191. MNXR64091_i, EC 1.1.1.100
   H(+) + a cis,cis-delta19,31-3-oxo-C50:2-[acp] + NADPH ⇌ a cis,cis-delta19,31-3-hydroxyC50:2-[acp] + NADP(+)  (intracellular)
   Genes: MetaCyc_GI7B_477_MONOMER

192. MNXR20965_i, EC 1.1.1.100
   H(+) + a 3-oxo-cis-Δ7-tetradecenoyl-[acp] + NADPH ⇌ a 3R-hydroxy cis Δ7-tetradecenoyl-[acp] + NADP(+)  (intracellular)
   Genes: MetaCyc_GI7B_477_MONOMER

193. MNXR20966_i, EC 4.2.1.59
   a 3R-hydroxy cis Δ7-tetradecenoyl-[acp] ⇌ a trans-Δ3-cis-Δ7-tetradecenoyl-[acp] + H2O  (intracellular)

194. MNXR23892_i, EC 1.1.1.100
   H(+) + a 3-oxo-cis-vaccenoyl-[acp] + NADPH ⇌ a (R)-3-hydroxy-cis-vaccenoyl-[acp] + NADP(+)  (intracellular)

195. MNXR23893_i, EC 4.2.1.59
   a (R)-3-hydroxy-cis-vaccenoyl-[acp] ⇌ a cis-vaccen-2-enoyl-[acp] + H2O  (intracellular)

196. MNXR64031_i, EC 1.1.1.100
   H(+) + a cis,cis-delta13,25-3-oxo-C44:2-[acp] + NADPH ⇌ a cis,cis-delta13,25-3-hydroxyC44:2-[acp] + NADP(+)  (intracellular)
   Genes: MetaCyc_GI7B_477_MONOMER

197. MNXR64012_i, EC 1.1.1.100
   H(+) + a cis-delta19-3-oxo-C38:1-[acp] + NADPH ⇌ a cis-delta19-3-hydroxyC38:1-[acp] + NADP(+)  (intracellular)

198. MNXR23882_i, EC 1.1.1.100
   H(+) + NADPH + a 3-oxo-palmitoyl-[acp] ⇌ an (R)-3-hydroxypalmitoyl-[acp] + NADP(+)  (intracellular)

199. MNXR20008_i, EC 4.2.1.59
   H2O + a trans hexadecenoyl-[acp] ⇌ an (R)-3-hydroxypalmitoyl-[acp]  (intracellular)

200. MNXR64021_i, EC 1.1.1.100
   H(+) + a cis-delta11-3-oxo-C30:1-[acp] + NADPH ⇌ a cis-delta11-3-hydroxyC30:1-[acp] + NADP(+)  (intracellular)

201. MNXR64035_i, EC 1.1.1.100
   H(+) + a cis-delta9-3-oxo-C28:1-[acp] + NADPH ⇌ a cis-delta9-3-hydroxyC28:1-[acp] + NADP(+)  (intracellular)

202. MNXR64079_i, EC 1.1.1.100
   H(+) + a cis,cis-delta17,29-3-oxo-C48:2-[acp] + NADPH ⇌ a cis,cis-delta17,29-3-hydroxyC48:2-[acp] + NADP(+)  (intracellular)
   Genes: MetaCyc_GI7B_477_MONOMER

203. MNXR21506_i, EC 1.1.1.100
   H(+) + a 3-oxo-glutaryl-[acp] methyl ester + NADPH ⇌ a 3R-hydroxyglutaryl-[acp] methyl ester + NADP(+)  (intracellular)

204. MNXR21507_i, EC 4.2.1.59
   a 3R-hydroxyglutaryl-[acp] methyl ester ⇌ an enoylglutaryl-[acp] methyl ester + H2O  (intracellular)

205. MNXR21508_i, EC 1.3.1.10
   H(+) + an enoylglutaryl-[acp] methyl ester + NADPH ⇌ a glutaryl-[acp] methyl ester + NADP(+)  (intracellular)
   Genes: MetaCyc_GI7B_363_MONOMER

206. MNXR37413_i, EC 2.3.1.41
   a 3-oxo-pimelyl-[acp] methyl ester + CO(2) + holo-[acyl-carrier protein] ⇌ a glutaryl-[acp] methyl ester + a malonyl-[acp]  (intracellular)
   Genes: MetaCyc_GI7B_475_MONOMER or MetaCyc_GI7B_980_MONOMER

207. MNXR64033_i, EC 2.3.1.41
   a cis-delta7-C26:1-[acp] + a malonyl-[acp] ⇌ a cis-delta9-3-oxo-C28:1-[acp] + CO(2) + holo-[acyl-carrier protein]  (intracellular)
   Genes: MetaCyc_GI7B_475_MONOMER or MetaCyc_GI7B_980_MONOMER

208. MNXR64084_i, EC 2.3.1.41
   a cis-delta15-C34:1-[acp] + a malonyl-[acp] ⇌ a cis-delta17-3-oxo-C36:1-[acp] + CO(2) + holo-[acyl-carrier protein]  (intracellular)
   Genes: MetaCyc_GI7B_475_MONOMER or MetaCyc_GI7B_980_MONOMER

209. MNXR37315_i, EC 2.3.1.41
   a 3-oxo-cis-Δ7-tetradecenoyl-[acp] + CO(2) + holo-[acyl-carrier protein] ⇌ a cis-Δ5-dodecenoyl-[acp] + a malonyl-[acp]  (intracellular)
   Genes: MetaCyc_GI7B_475_MONOMER or MetaCyc_GI7B_980_MONOMER

210. MNXR24132_i, EC 1.3.1.10
   H(+) + a trans-Δ3-cis-Δ5-dodecenoyl-[acp] + NADPH ⇌ a cis-Δ5-dodecenoyl-[acp] + NADP(+)  (intracellular)
   Genes: MetaCyc_GI7B_363_MONOMER

211. MNXR23888_i, EC 1.1.1.100
   H(+) + a 3-oxo-petroslinoyl-[acp] + NADPH ⇌ a (R)-3-hydroxypetroselinoyl-[acp] + NADP(+)  (intracellular)

212. MNXR64039_i, EC 1.1.1.100
   H(+) + a cis-delta13-3-oxo-C32:1-[acp] + NADPH ⇌ a cis-delta13-3-hydroxyC32:1-[acp] + NADP(+)  (intracellular)

213. MNXR64051_i, EC 1.1.1.100
   H(+) + a cis-delta15-3-oxo-C34:1-[acp] + NADPH ⇌ a cis-delta15-3-hydroxyC34:1-[acp] + NADP(+)  (intracellular)

214. MNXR64059_i, EC 1.1.1.100
   H(+) + a cis,cis-delta19,37-3-oxo-C56:2-[acp] + NADPH ⇌ a cis,cis-delta19,37-3-hydroxy-C56:2-[acp] + NADP(+)  (intracellular)
   Genes: MetaCyc_GI7B_477_MONOMER

215. MNXR64065_i, EC 1.1.1.100
   H(+) + a cis,cis-delta15,27-3-oxo-C46:2-[acp] + NADPH ⇌ a cis,cis-delta15,27-3-hydroxyC46:2-[acp] + NADP(+)  (intracellular)
   Genes: MetaCyc_GI7B_477_MONOMER

216. MNXR64073_i, EC 1.1.1.100
   H(+) + a cis,cis-delta9,27-3-oxo-C46:2-[acp] + NADPH ⇌ a cis,cis-delta9,27-3-hydroxyC46:2-[acp] + NADP(+)  (intracellular)
   Genes: MetaCyc_GI7B_477_MONOMER

217. MNXR64052_i, EC 1.1.1.100
   H(+) + a cis-delta7-3-oxo-C26:1-[acp] + NADPH ⇌ a cis-delta7-3-hydroxyC26:1-[acp] + NADP(+)  (intracellular)

218. MNXR64011_i, EC 1.1.1.100
   H(+) + a cis,cis-delta13,31-3-oxo-C50:2-[acp] + NADPH ⇌ a cis,cis-delta13,31-3-hydroxy C50:2-[acp] + NADP(+)  (intracellular)
   Genes: MetaCyc_GI7B_477_MONOMER

219. MNXR64037_i, EC 1.1.1.100
   H(+) + a cis,cis-delta9,21-3-oxo-C40:2-[acp] + NADPH ⇌ a cis,cis-delta9,21-3-hydroxyC40:2-[acp] + NADP(+)  (intracellular)
   Genes: MetaCyc_GI7B_477_MONOMER

220. MNXR64025_i, EC 1.1.1.100
   H(+) + a cis,cis-delta17,35-3-oxo-C54:2-[acp] + NADPH ⇌ a cis,cis-delta17,35-3-hydroxyC54:2-[acp] + NADP(+)  (intracellular)
   Genes: MetaCyc_GI7B_477_MONOMER

221. MNXR64058_i, EC 1.1.1.100
   H(+) + a cis,cis-delta5,17-3-oxo-C36:2-[acp] + NADPH ⇌ a cis,cis-delta5,17-3-hydroxyC36:2[acp] + NADP(+)  (intracellular)
   Genes: MetaCyc_GI7B_477_MONOMER

222. MNXR64075_i, EC 1.1.1.100
   H(+) + a cis,cis-delta11,23-3-oxo-C42:2-[acp] + NADPH ⇌ a cis,cis-delta11,23-3-hydroxyC42:2-[acp] + NADP(+)  (intracellular)
   Genes: MetaCyc_GI7B_477_MONOMER

223. RXN3O-5293
   a stearoyl-[acp] + NADP(+) ⇌ a trans-octadec-2-enoyl-[acp] + NADPH + H(+)  (intracellular)
   Genes: MetaCyc_GI7B_363_MONOMER

224. MNXR23934_i, EC 1.3.1.9
   H(+) + NADH(2-) + a trans-octadec-2-enoyl-[acp] ⇌ a stearoyl-[acp] + NAD(+)  (intracellular)

225. MNXR62886_i, EC 6.2.1.20
   stearate + ATP + holo-[acyl-carrier protein] ⇌ diphosphate(3-) + AMP + a stearoyl-[acp]  (intracellular)

226. MNXR63775_i, EC 3.1.2.14
   H2O + a stearoyl-[acp] ⇌ H(+) + stearate + holo-[acyl-carrier protein]  (intracellular)

227. MNXR64009_i, EC 2.3.1.41
   a cis-delta17-C36:1-[acp] + a malonyl-[acp] ⇌ a cis-delta19-3-oxo-C38:1-[acp] + CO(2) + holo-[acyl-carrier protein]  (intracellular)
   Genes: MetaCyc_GI7B_475_MONOMER or MetaCyc_GI7B_980_MONOMER

228. MNXR64020_i, EC 2.3.1.41
   a cis-delta11-3-oxo-C30:1-[acp] + CO(2) + holo-[acyl-carrier protein] ⇌ a cis-delta9-C28:1-[acp] + a malonyl-[acp]  (intracellular)
   Genes: MetaCyc_GI7B_475_MONOMER or MetaCyc_GI7B_980_MONOMER

229. MNXR64045_i, EC 2.3.1.41
   a cis-delta5-C24:1-[acp] + a malonyl-[acp] ⇌ a cis-delta7-3-oxo-C26:1-[acp] + CO(2) + holo-[acyl-carrier protein]  (intracellular)
   Genes: MetaCyc_GI7B_475_MONOMER or MetaCyc_GI7B_980_MONOMER

230. MNXR64034_i, EC 2.3.1.41
   a cis-delta11-C30:1-[acp] + a malonyl-[acp] ⇌ a cis-delta13-3-oxo-C32:1-[acp] + CO(2) + holo-[acyl-carrier protein]  (intracellular)
   Genes: MetaCyc_GI7B_475_MONOMER or MetaCyc_GI7B_980_MONOMER

231. MNXR64047_i, EC 2.3.1.41
   a cis-delta13-C32:1-[acp] + a malonyl-[acp] ⇌ a cis-delta15-3-oxo-C34:1-[acp] + CO(2) + holo-[acyl-carrier protein]  (intracellular)
   Genes: MetaCyc_GI7B_475_MONOMER or MetaCyc_GI7B_980_MONOMER

232. MNXR64038_i, EC 2.3.1.41
   a cis-docos-3-enoyl-[acp] + a malonyl-[acp] ⇌ a cis-delta5-3-oxo-C24:1-[acp] + CO(2) + holo-[acyl-carrier protein]  (intracellular)
   Genes: MetaCyc_GI7B_475_MONOMER or MetaCyc_GI7B_980_MONOMER

233. MNXR61508_i, EC 2.3.1.41
   CO(2) + a 3-oxoacyl-[acp] + holo-[acyl-carrier protein] ⇌ a malonyl-[acp] + acyl-[acyl-carrier protein]  (intracellular)
   Genes: MetaCyc_GI7B_475_MONOMER or MetaCyc_GI7B_980_MONOMER

234. MNXR47463_i, EC 2.3.1.41
   CO(2) + an acetoacetyl-[acp] + holo-[acyl-carrier protein] ⇌ acetyl-[acyl-carrier protein] + a malonyl-[acp]  (intracellular)

235. MNXR37790_i
   a 3-oxo-petroslinoyl-[acp] + CO(2) + holo-[acyl-carrier protein] ⇌ a Δ4-hexadecenoyl-[acp] + a malonyl-[acp]  (intracellular)

236. RXN-13834
   acyl-[acyl-carrier protein] + 2 a reduced flavodoxin + 3 dioxygen ⇌ a pimelyl-[acp] + an n-alkanal + 2 an oxidized flavodoxin + 3 H2O + H(+)  (intracellular)

237. RXN-13837
   7-oxoheptanoyl-[acyl-carrier-protein]: + an oxidized flavodoxin + H2O ⇌ a pimelyl-[acp] + a reduced flavodoxin + H(+)  (intracellular)

238. MNXR24366_i
   H2O + dGTP(3-) + an oxidized flavodoxin ⇌ a reduced flavodoxin + GTP  (intracellular)

239. MNXR24365_i
   H2O + dATP + an oxidized flavodoxin ⇌ ATP + a reduced flavodoxin  (intracellular)

240. RXN-13991
   a 7,8-dihydroxy-long-chain acyl-[acp]: + dioxygen + a reduced flavodoxin ⇌ 7-oxoheptanoyl-[acyl-carrier-protein]: + an n-alkanal + 2 H2O + an oxidized flavodoxin  (intracellular)

241. RXN-13836
   a 7-hydroxy-long-chain acyl-[acp]: + a reduced flavodoxin + dioxygen ⇌ a 7,8-dihydroxy-long-chain acyl-[acp]: + an oxidized flavodoxin + H2O  (intracellular)

242. RXN-13835
   acyl-[acyl-carrier protein] + a reduced flavodoxin + dioxygen ⇌ a 7-hydroxy-long-chain acyl-[acp]: + an oxidized flavodoxin + H2O  (intracellular)

243. Acyl-[acyl-carrier protein]:NADP+ oxidoreductase (MNXR56664_i), EC 1.3.1.10, 1.3.1.39
   H(+) + a trans-2-enoyl-[acyl-carrier protein] + NADPH ⇌ NADP(+) + acyl-[acyl-carrier protein]  (intracellular)
   Genes: MetaCyc_GI7B_363_MONOMER

244. MNXR54932_i, EC 6.2.1.20
   ATP + laurate + holo-[acyl-carrier protein] ⇌ diphosphate(3-) + AMP + a dodecanoyl-[acp]  (intracellular)
   Genes: MetaCyc_GI7B_974_MONOMER

245. MNXR37668_i, EC 6.2.1.20
   ATP + octanoate + holo-[acyl-carrier protein] ⇌ diphosphate(3-) + AMP + an octanoyl-[acp]  (intracellular)
   Genes: MetaCyc_GI7B_974_MONOMER

246. MNXR22918_i, EC 1.8.1.4
   H(+) + NADH(2-) + an [apo BCAA dehydrogenase E2 protein] N6-lipoyl-L-lysine ⇌ an [apo BCAA dehydrogenase E2 protein] N6-dihydrolipoyl-L-lysine + NAD(+)  (intracellular)
   Genes: MetaCyc_GI7B_1073_MONOMER

247. MNXR22917_i, EC 1.8.1.4
   H(+) + NADH(2-) + a [2-oxoglutarate dehydrogenase E2 protein] N6-lipoyl-L-lysine ⇌ a [2-oxoglutarate dehydrogenase E2 protein] N6-dihydrolipoyl-L-lysine + NAD(+)  (intracellular)
   Genes: MetaCyc_GI7B_1073_MONOMER

248. MNXR61473_i, EC 1.8.1.4
   H(+) + NADH(2-) + a [lipoyl-carrier protein] N6-lipoyl-L-lysine ⇌ a [lipoyl-carrier protein] N6-dihydrolipoyl-L-lysine + NAD(+)  (intracellular)
   Genes: MetaCyc_GI7B_1073_MONOMER

249. MNXR24226_i
   H(+) + NH4(+) ⇌ NH4(+)  (intracellular)

250. MNXR62931_i, EC 1.4.3.19
   H(+) + 2-iminoacetate + H2O ⇌ NH4(+) + glyoxylate  (intracellular)

251. MNXR37222_i, EC 2.5.1.61
   4 H(+) + H2O + 4 porphobilinogen(1-) ⇌ 4 H(+) + 4 NH4(+) + hydroxymethylbilane  (intracellular)
   Genes: MetaCyc_GI7B_748_MONOMER

252. MNXR32575_i, EC 4.2.1.75
   H2O + uroporphyrinogen III(8-) ⇌ hydroxymethylbilane  (intracellular)
   Genes: MetaCyc_GI7B_244_MONOMER

253. MNXR24845_i, EC 2.1.1.33
   S-adenosyl-L-homocysteine + N7-methylguanine46 in tRNA ⇌ guanine46 in tRNA + S-adenosyl-L-methionine  (intracellular)
   Genes: MetaCyc_GI7B_898_MONOMER

254. MNXR24120_i, EC 2.4.99.17
   2 H(+) + an epoxyqueuosine34 in tRNA + adenine + L-methionine zwitterion ⇌ a 7-aminomethyl-7-deazaguanosine34 in tRNA + S-adenosyl-L-methionine  (intracellular)

255. MNXR63854_i, EC 2.4.2.29
   7-ammoniomethyl-7-deazaguanine + a guanine34 in tRNA ⇌ a 7-aminomethyl-7-deazaguanosine34 in tRNA + guanine  (intracellular)
   Genes: MetaCyc_GI7B_566_MONOMER

256. MNXR62085_i, EC 2.4.2.29
   H(+) + queuine + a guanine34 in tRNA ⇌ guanine + queuosine at position 34 of a tRNA  (intracellular)
   Genes: MetaCyc_GI7B_566_MONOMER

257. MNXR49556_i
   an epoxyqueuosine34 in tRNA ⇌ queuosine at position 34 of a tRNA  (intracellular)

258. S-adenosyl-L-methionine:tRNA 5-methylaminomethyl-2-thiouridine methyltransferase (MNXR59168_i), EC 2.1.1.61
   H(+) + S-adenosyl-L-homocysteine + tRNA containing 5-methylaminomethyl-2-thiouridylate ⇌ S-adenosyl-L-methionine + a tRNA containing 5-aminomethyl-2-thiouridine  (intracellular)
   Genes: MetaCyc_GI7B_328_MONOMER

259. MNXR22215_i
   2 Fe(2+) + 2 dioxygen ⇌ 2 Fe(3+) + 2 superoxide  (intracellular)

260. MNXR62621_i
   H(+) + Fe(2+) + hydrogen peroxide ⇌ Fe(3+) + H2O + hydroxyl  (intracellular)